# Monobactam biosynthesis - Ehrlichia chaffeensis Arkansas
KEGG pathway ech00261
Organism: Ehrlichia chaffeensis Arkansas (Prokaryotes > Bacteria > Alphaproteobacteria > Ehrlichia)
Projected from a reference pathway through KEGG orthologs, so not all of it need apply to this organism.
Class: Metabolism > Biosynthesis of other secondary metabolites

[Reactions]
* L-Aspartate => 4-Phospho-L-aspartate. ATP + L-Aspartate <=> ADP + 4-Phospho-L-aspartate (R00480, EC 2.7.2.4). Catalysed by aspartate kinase: ECH_1001.
* Pyruvate + L-Aspartate 4-semialdehyde => (2S,4S)-4-Hydroxy-2,3,4,5-tetrahydrodipicolinate. L-Aspartate 4-semialdehyde + Pyruvate <=> (2S,4S)-4-Hydroxy-2,3,4,5-tetrahydrodipicolinate + H2O (R10147, EC 4.3.3.7). Catalysed by 4-hydroxy-tetrahydrodipicolinate synthase: dapA (ECH_0828).
* (2S,4S)-4-Hydroxy-2,3,4,5-tetrahydrodipicolinate => 2,3,4,5-Tetrahydrodipicolinate. 2,3,4,5-Tetrahydrodipicolinate + NAD+ + H2O <=> (2S,4S)-4-Hydroxy-2,3,4,5-tetrahydrodipicolinate + NADH + H+ (R04198, EC 1.17.1.8). Catalysed by 4-hydroxy-tetrahydrodipicolinate reductase: dapB (ECH_0443).
* (2S,4S)-4-Hydroxy-2,3,4,5-tetrahydrodipicolinate => 2,3,4,5-Tetrahydrodipicolinate. 2,3,4,5-Tetrahydrodipicolinate + NADP+ + H2O <=> (2S,4S)-4-Hydroxy-2,3,4,5-tetrahydrodipicolinate + NADPH + H+ (R04199, EC 1.17.1.8). Catalysed by 4-hydroxy-tetrahydrodipicolinate reductase: dapB.

[Other genes on the map]
* asd (ECH_0016): aspartate-semialdehyde dehydrogenase [K00133; EC 1.2.1.11]
